Folate Biosynthesis|Folate Biosynthesis (Phoenix Copy) in an organism or community that the file does not name
Subsystem of TBhypometabat3838Balanced (celawson87/reverseEcology), a genome-scale metabolic model of an organism or community that the file does not name. It holds 3 reactions and 1 gene.

- ATP + L-Glutamate + Tetrahydrofolate => ADP + H+ + Phosphate + THF-L-glutamate in the cytoplasm. Tetrahydrofolate:L-glutamate gamma-ligase (ADP-forming) (EC 6.3.2.17), encoded by kb|g.250090.CDS.370 and kb|g.250090.CDS.370.
- ATP + L-Glutamate + Dihydropteroate => ADP + H+ + Phosphate + Dihydrofolate in the cytoplasm. 7,8-dihydropteroate:L-glutamate ligase (ADP-forming) (EC 6.3.2.12, 6.3.2.17), encoded by kb|g.250090.CDS.370 and kb|g.250090.CDS.370.
- ATP + L-Glutamate + 10-Formyltetrahydrofolate => ADP + H+ + Phosphate + 10-Formyl-THF-L-glutamate in the cytoplasm. 10-Formyltetrahydrofolate:L-glutamate ligase (ADP-forming) (EC 6.3.2.12, 6.3.2.17), encoded by kb|g.250090.CDS.370 and kb|g.250090.CDS.370.